Fatty acid oxidation in Akkermansia muciniphila ATCC BAA-835
Subsystem of Akkermansia (TobyL98/RP2_gutFBA), a genome-scale metabolic model of Akkermansia muciniphila ATCC BAA-835. It holds 14 reactions and 8 genes.

- Acetyl-CoA + ATP + Bicarbonate => H+ + phosphate + ADP + Malonyl-CoA in the cytosol. acetyl-CoA carboxylase (EC 6.4.1.2), encoded by 349741.23.peg.245.
- acyl carrier protein + Malonyl-CoA <=> CoA + Malonyl-[acyl-carrier protein] in the cytosol. Malonyl-CoA-ACP transacylase (EC 2.3.1.-, 2.3.1.0, 2.3.1.39), encoded by 349741.23.peg.1783.
- acyl carrier protein + Acetyl-CoA <=> CoA + Acetyl-ACP in the cytosol. Acetyl-CoA ACP transacylase (EC 2.3.1.-, 2.3.1.179, 2.3.1.180), encoded by 349741.23.peg.736 and (349741.23.peg.1564 or 349741.23.peg.1632).
- CoA + ATP + tetradecanoate (n-C14:0) <=> AMP + Diphosphate + Tetradecanoyl-CoA (n-C14:0CoA) in the cytosol. fatty-acid--CoA ligase (tetradecanoate), encoded by 349741.23.peg.2036 or 349741.23.peg.1126 or 349741.23.peg.393.
- CoA + ATP + Hexadecanoate (n-C16:0) <=> AMP + Diphosphate + Palmitoyl-CoA (n-C16:0CoA) in the cytosol. fatty-acid--CoA ligase (hexadecanoate) (EC 6.2.1.3), encoded by 349741.23.peg.2036 or 349741.23.peg.1126 or 349741.23.peg.393.
- CoA + ATP + Hexadecenoate (n-C16:1) <=> AMP + Diphosphate + Hexadecenoyl-CoA (n-C16:1CoA) in the cytosol. fatty-acid--CoA ligase (hexadecenoate), encoded by 349741.23.peg.2036 or 349741.23.peg.1126 or 349741.23.peg.393.
- CoA + ATP + octadecanoate (n-C18:0) <=> AMP + Diphosphate + Stearoyl-CoA (n-C18:0CoA) in the cytosol. fatty-acid--CoA ligase (octadecanoate) (EC 6.2.1.3), encoded by 349741.23.peg.2036 or 349741.23.peg.1126 or 349741.23.peg.393.
- CoA + ATP + octadecenoate (n-C18:1) <=> AMP + Diphosphate + Octadecenoyl-CoA (n-C18:1CoA) in the cytosol. fatty-acid--CoA ligase (octadecenoate), encoded by 349741.23.peg.2036 or 349741.23.peg.1126 or 349741.23.peg.393.
- CoA + ATP + Fatty acid (Anteiso-C15:0) <=> AMP + Diphosphate + fa4coa,Anteiso-C15:0 CoA Anteisopentadecanoyl-CoA in the cytosol. fatty-acid--CoA ligase (ANTEISO15), encoded by 349741.23.peg.2036 or 349741.23.peg.1126 or 349741.23.peg.393.
- CoA + ATP + Fatty acid (Anteiso-C17:0) <=> AMP + Diphosphate + fa12coa,Anteiso-C17:0 CoA Anteisoheptadecanoyl-CoA in the cytosol. fatty-acid--CoA ligase (ANTEISO17), encoded by 349741.23.peg.2036 or 349741.23.peg.1126 or 349741.23.peg.393.
- CoA + ATP + Fatty acid (Iso-C14:0) <=> AMP + Diphosphate + fa1coa,Iso-C14:0 CoA Isotetradecanoyl-CoA in the cytosol. fatty-acid--CoA ligase (ISO14), encoded by 349741.23.peg.2036 or 349741.23.peg.1126 or 349741.23.peg.393.
- CoA + ATP + Fatty acid (Iso-C15:0) <=> AMP + Diphosphate + fa3coa,Iso-C15:0 CoA Isopentadecanoyl-CoA in the cytosol. fatty-acid--CoA ligase (ISO15), encoded by 349741.23.peg.2036 or 349741.23.peg.1126 or 349741.23.peg.393.
- CoA + ATP + Fatty acid (iso-C16:0) <=> AMP + Diphosphate + fa6coa,Iso-C16:0 CoA Isohexadecanoyl-CoA in the cytosol. fatty-acid--CoA ligase (ISO16), encoded by 349741.23.peg.2036 or 349741.23.peg.1126 or 349741.23.peg.393.
- CoA + ATP + Fatty acid (Iso-C17:0) <=> AMP + Diphosphate + fa11coa, Iso-C17:0 CoA Isoheptadecanoyl-CoA in the cytosol. fatty-acid--CoA ligase (ISO17), encoded by 349741.23.peg.2036 or 349741.23.peg.1126 or 349741.23.peg.393.

Genes: 349741.23.peg.245, 349741.23.peg.736, 349741.23.peg.1564, 349741.23.peg.1632, 349741.23.peg.2036, 349741.23.peg.1126, 349741.23.peg.393, 349741.23.peg.1783